Cardiolipin Biosynthesis CL(20:2(11Z,14Z)/14:0/18:2(9Z,12Z)/20:3(11Z,14Z,17Z)) (PW312888)

Organism: Mus musculus
Category: Metabolic
Propagated by homology from PW230644

Description
Cardiolipin (CL) is an important component of the inner mitochondrial membrane where it constitutes about 20% of the total lipid composition. It is essential for the optimal function of numerous enzymes that are involved in mitochondrial energy metabolism (Wikipedia). Cardiolipin biosynthesis occurs mainly in the mitochondria, but there also exists an alternative synthesis route for CDP-diacylglycerol that takes place in the endoplasmic reticulum. This second route may supplement this pathway. All membrane-localized enzymes are coloured dark green in the image. First, dihydroxyacetone phosphate (or glycerone phosphate) from glycolysis is used by the cytosolic enzyme glycerol-3-phosphate dehydrogenase [NAD(+)] to synthesize sn-glycerol 3-phosphate. Second, the mitochondrial outer membrane enzyme glycerol-3-phosphate acyltransferase esterifies an acyl-group to the sn-1 position of sn-glycerol 3-phosphate to form 1-acyl-sn-glycerol 3-phosphate (lysophosphatidic acid or LPA). Third, the enzyme 1-acyl-sn-glycerol-3-phosphate acyltransferase converts LPA into phosphatidic acid (PA or 1,2-diacyl-sn-glycerol 3-phosphate) by esterifying an acyl-group to the sn-2 position of the glycerol backbone. PA is then transferred to the inner mitochondrial membrane to continue cardiolipin synthesis. Fourth, magnesium-dependent phosphatidate cytidylyltransferase catalyzes the conversion of PA into CDP-diacylglycerol. Fifth, CDP-diacylglycerol--glycerol-3-phosphate 3-phosphatidyltransferase synthesizes phosphatidylglycerophosphate (PGP). Sixth, phosphatidylglycerophosphatase and protein-tyrosine phosphatase dephosphorylates PGP to form phosphatidylglycerol (PG). Last, cardiolipin synthase catalyzes the synthesis of cardiolipin by transferring a phosphatidyl group from a second CDP-diacylglycerol to PG. It requires a divalent metal cation cofactor.

Proteins
Glycerol-3-phosphate dehydrogenase [NAD(+)], cytoplasmic (Gpd1, P13707); Glycerol-3-phosphate dehydrogenase [NAD(+)], cytoplasmic (Gpd1, Q5DTS5); 1-Acyl-sn-glycerol-3-phosphate acyltransferase epsilon (Agpat5, Q9D1E8); 1-acyl-sn-glycerol-3-phosphate acyltransferase epsilon (Agpat5, Q8CGN6); Phosphatidate cytidylyltransferase 2 (Cds2, Q99L43); Phosphatidate cytidylyltransferase 2 (Cds2, Q6NSU1); CDP-diacylglycerol--glycerol-3-phosphate 3-phosphatidyltransferase, mitochondrial (Pgs1, Q8BHF7); CDP-diacylglycerol--glycerol-3-phosphate 3-phosphatidyltransferase, mitochondrial (Pgs1, Q8R4R7); Phosphatidylglycerophosphatase and protein-tyrosine phosphatase 1 (Ptpmt1, Q66GT5); Phosphatidylglycerophosphatase and protein-tyrosine phosphatase 1 (Ptpmt1, Q9D622); Glycerol-3-phosphate acyltransferase; Cardiolipin synthase

Genes in the diagram
Gpam, Crls1

Metabolites
Coenzyme A; Cytidine monophosphate; Cytidine triphosphate; Dihydroxyacetone phosphate; Eicosadienoyl-CoA; Glycerol 3-phosphate; Hydrogen Ion; LysoPA(20:2(11Z,14Z)/0:0); NAD; NADH; PA(20:2(11Z,14Z)/14:0); PG(16:0/16:0); Phosphate; Pyrophosphate; Tetradecanoyl-CoA ; Water

Reactions among these elements
1. Dihydroxyacetone phosphate + NADH => Glycerol 3-phosphate + NAD; catalyst: Glycerol-3-phosphate dehydrogenase [NAD(+)], cytoplasmic (Gpd1)
2. Eicosadienoyl-CoA + Glycerol 3-phosphate => Coenzyme A + LysoPA(20:2(11Z,14Z)/0:0); catalyst: Glycerol-3-phosphate acyltransferase (Gpam)